One subsystem of EMBL GEMs Bacteroides thetaiotaomicron VPI 5482, a genome-scale metabolic model of Bacteroides thetaiotaomicron VPI 5482: 17 reactions and 15 genes.
The model file names no subsystems; reactions are grouped by the subsystem or pathway that their identifiers have in BiGG, VMH, KEGG or MetaCyc, so a group may be only a fragment of its pathway.

1. 3-deoxy -D-manno-octulosonic -acid 8-phosphate synthase, EC 2.5.1.55
   D-Arabinose 5-phosphate + H2O + Phosphoenolpyruvate -> 3-Deoxy-D-manno-octulosonate 8-phosphate + Phosphate  (cytosol)
   Genes: NP_813232.1

2. 3-deoxy-manno-octulosonate-8-phosphatase, EC 3.1.3.45
   H2O + 3-Deoxy-D-manno-octulosonate 8-phosphate -> 3-Deoxy-D-manno-2-octulosonate + Phosphate  (cytosol)
   Genes: NP_810590.1

3. 3-deoxy-manno-octulosonate cytidylyltransferase, EC 2.7.7.38
   CTP + 3-Deoxy-D-manno-2-octulosonate -> CMP-3-deoxy-D-manno-octulosonate + Diphosphate  (cytosol)
   Genes: NP_809658.1

4. 3-deoxy-D-manno-octulosonic acid transferase, EC 2.4.99.12
   CMP-3-deoxy-D-manno-octulosonate + 2,3,2'3'-Tetrakis(beta-hydroxymyristoyl)-D-glucosaminyl-1,6-beta-D-glucosamine 1,4'-bisphosphate -> CMP + H+ + KDO-lipid IV(A)  (cytosol)
   Genes: NP_811659.1

5. 3-deoxy-D-manno-octulosonic acid transferase, EC 2.4.99.13
   CMP-3-deoxy-D-manno-octulosonate + KDO-lipid IV(A) -> CMP + H+ + KDO(2)-lipid IV(A)  (cytosol)
   Genes: NP_811659.1

6. Endotoxin Synthesis (lauroyl transferase), EC 2.3.1.241
   Dodecanoyl-ACP (n-C12:0ACP) + KDO(2)-lipid IV(A) -> Acyl carrier protein + KDO(2)-lipid IV(A) with laurate  (cytosol)
   Genes: NP_811065.1

7. UDP-N-acetylglucosamine acyltransferase, EC 2.3.1.129
   (R)-3-Hydroxytetradecanoyl-[acyl-carrier protein] + UDP-N-acetyl-D-glucosamine <-> Acyl carrier protein + UDP-3-O-(3-hydroxytetradecanoyl)-N-acetylglucosamine  (cytosol)
   Genes: NP_813116.1 or (NP_812271.1 and NP_813116.1)

8. UDP-3-O-acetylglucosamine deacetylase, EC 3.5.1.108
   H2O + UDP-3-O-(3-hydroxytetradecanoyl)-N-acetylglucosamine -> Acetate + UDP-3-O-(3-hydroxytetradecanoyl)-D-glucosamine  (cytosol)
   Genes: NP_813117.1

9. UDP-3-O-(3-hydroxymyristoyl)glucosamine acyltransferase, EC 2.3.1.191
   (R)-3-Hydroxytetradecanoyl-[acyl-carrier protein] + UDP-3-O-(3-hydroxytetradecanoyl)-D-glucosamine -> Acyl carrier protein + H+ + UDP-2,3-bis(3-hydroxytetradecanoyl)glucosamine  (cytosol)
   Genes: NP_813118.1

10. Lipid A disaccaride synthase, EC 2.4.1.182
   2,3-Bis(3-hydroxytetradecanoyl)-beta-D-glucosaminyl 1-phosphate + UDP-2,3-bis(3-hydroxytetradecanoyl)glucosamine -> H+ + Lipid A Disaccharide + UDP  (cytosol)
   Genes: NP_812915.1

11. Tetraacyldisaccharide 4'kinase, EC 2.7.1.130
   ATP + Lipid A Disaccharide -> ADP + H+ + 2,3,2'3'-Tetrakis(beta-hydroxymyristoyl)-D-glucosaminyl-1,6-beta-D-glucosamine 1,4'-bisphosphate  (cytosol)
   Genes: NP_810793.1

12. UDP-sugar hydrolase, EC 3.6.1.54
   H2O + UDP-2,3-bis(3-hydroxytetradecanoyl)glucosamine -> 2 H+ + 2,3-Bis(3-hydroxytetradecanoyl)-beta-D-glucosaminyl 1-phosphate + UMP  (cytosol)
   Genes: NP_812608.1

13. Endotoxin Synthesis (myristoyl transferase), EC 2.3.1.243
   KDO(2)-lipid IV(A) with laurate + Myristoyl-ACP (n-C14:0ACP) -> Acyl carrier protein + KDO(2)-lipid (A)  (cytosol)

14. Lipid A transport via ABC system (periplasm)
   ATP [cytosol] + H2O [cytosol] + KDO(2)-lipid (A) [cytosol] -> ADP [cytosol] + H+ [cytosol] + Phosphate [cytosol] + KDO(2)-lipid (A) [periplasm]
   Genes: NP_812298.1 or NP_813199.1

15. Phosphoethanolamine transferase (c-C16:1)
   KDO(2)-lipid (A) + Phosphatidylethanolamine (dihexadec-9enoyl, n-C16:1) -> 1,2-Diacyl-sn-glycerol (dihexadec-9-enoyl, n-C16:1) + Phosphoethanolamine KDO(2)-lipid (A)  (periplasm)
   Genes: NP_810726.1

16. Phosphoethanolamine lipid A transport via vector (periplasm to extracellular)
   Phosphoethanolamine KDO(2)-lipid (A) [periplasm] -> Phosphoethanolamine KDO(2)-lipid (A) [extracellular space]

17. Phosphoethanolamine transferase (c-C16:1)
   KDO(2)-lipid (A) + Phosphatidylethanolamine (dioctadec-11-enoyl, n-C18:1) -> 1,2-Diacyl-sn-glycerol (dioctadec-11-enoyl, n-C18:1) + Phosphoethanolamine KDO(2)-lipid (A)  (periplasm)
   Genes: NP_810726.1

Subsystem: Lipopolysaccharide Biosynthesis / Recycling